# Metabolic pathways - Mesorhizobium sp. M9A.F.Ca.ET.002.03.1.2 (part 6 of 9)
KEGG pathway mesm01100
Organism: Mesorhizobium sp. M9A.F.Ca.ET.002.03.1.2 (Prokaryotes > Bacteria > Alphaproteobacteria > Mesorhizobium)
Genes are placed on KEGG's reference pathway by orthology. The organism may not use every step.

Further reactions
* Thiamin monophosphate <=> Thiamine. Thiamin monophosphate + H2O <=> Thiamine + Orthophosphate (R02135, EC 3.1.3.100). Catalysed by ribosome biogenesis GTPase / thiamine phosphate phosphatase: rsgA (EJ066_24605).
* Thiamine <=> Thiamin diphosphate. ATP + Thiamine <=> AMP + Thiamin diphosphate (R00619, EC 2.7.6.2). Catalysed by thiamine pyrophosphokinase: EJ066_04915.
* L-Tryptophan <=> Tryptamine. L-Tryptophan <=> Tryptamine + CO2 (R00685, EC 4.1.1.105, 4.1.1.28). Catalysed by aromatic-L-amino-acid/L-tryptophan decarboxylase: EJ066_07305, EJ066_22835.
* 2-trans,6-trans-Farnesal <=> Farnesoic acid. 2-trans,6-trans-Farnesal + NAD+ + H2O <=> Farnesoic acid + NADH + H+ (R08146, EC 1.2.1.3). Catalysed by aldehyde dehydrogenase (NAD+): EJ066_01340, EJ066_07955, EJ066_15640, EJ066_15960.
* 5-Hydroxyisourate <=> 5-Hydroxy-2-oxo-4-ureido-2,5-dihydro-1H-imidazole-5-carboxylate. 5-Hydroxyisourate + H2O <=> 5-Hydroxy-2-oxo-4-ureido-2,5-dihydro-1H-imidazole-5-carboxylate (R06601, EC 3.5.2.17). Catalysed by 5-hydroxyisourate hydrolase: uraH (EJ066_09605).
* (S)-Allantoin <=> Allantoate. (S)-Allantoin + H2O <=> Allantoate (R02425, EC 3.5.2.5). Catalysed by allantoinase: puuE (EJ066_09600).
* Maleic acid <=> Fumarate (R01087, EC 5.2.1.1). Catalysed by maleate isomerase: eutA (EJ066_28940).
* L-Threonine <=> 2-Oxobutanoate. L-Threonine <=> 2-Oxobutanoate + Ammonia (R00996, EC 4.3.1.19). Catalysed by threonine dehydratase: EJ066_03655, EJ066_07550, EJ066_18280, ilvA, eutB.
* S-Adenosyl-L-homocysteine <=> S-Ribosyl-L-homocysteine. S-Adenosyl-L-homocysteine + H2O <=> S-Ribosyl-L-homocysteine + Adenine (R00194, EC 3.2.2.9). Catalysed by adenosylhomocysteine nucleosidase: EJ066_30645.
* L-Cystathionine <=> L-Cysteine. L-Cystathionine + H2O <=> L-Cysteine + Ammonia + 2-Oxobutanoate (R01001, EC 4.4.1.1). Catalysed by cystathionine gamma-lyase: EJ066_07275, EJ066_26810.
* 7,8-Dihydroneopterin 3'-triphosphate <=> 6-Pyruvoyltetrahydropterin. 7,8-Dihydroneopterin 3'-triphosphate <=> 6-Pyruvoyltetrahydropterin + Triphosphate (R04286, EC 4.2.3.12). Catalysed by 6-pyruvoyltetrahydropterin/6-carboxytetrahydropterin synthase: queD.
* L-Tyrosine <=> Tyramine. L-Tyrosine <=> Tyramine + CO2 (R00736, EC 4.1.1.28). Catalysed by aromatic-L-amino-acid/L-tryptophan decarboxylase: EJ066_07305, EJ066_22835.
* [5-(Aminomethyl)furan-3-yl]methyl diphosphate + gamma-Glutamyltyramine <=> (4-{4-[2-(gamma-L-Glutamylamino)ethyl]phenoxymethyl}furan-2-yl)methanamine. [5-(Aminomethyl)furan-3-yl]methyl diphosphate + gamma-Glutamyltyramine <=> (4-{4-[2-(gamma-L-Glutamylamino)ethyl]phenoxymethyl}furan-2-yl)methanamine + Diphosphate (R11040, EC 2.5.1.131). Catalysed by (4-(4-[2-(gamma-L-glutamylamino)ethyl]phenoxymethyl)furan-2-yl)methanamine synthase: EJ066_29745.
* Ammonia <=> L-Glutamine. ATP + L-Glutamate + Ammonia <=> ADP + Orthophosphate + L-Glutamine (R00253, EC 6.3.1.2). Catalysed by glutamine synthetase: EJ066_02365, EJ066_06105, EJ066_09665, glnT (EJ066_15675), EJ066_20295, glnA (EJ066_24100), EJ066_24105, EJ066_29055, EJ066_30990.
* (2R)-3-Sulfolactate <=> 3-Sulfopyruvate. (2R)-3-Sulfolactate + NAD+ <=> 3-Sulfopyruvate + NADH + H+ (R07136, EC 1.1.1.37). Catalysed by malate dehydrogenase: mdh.
* 3-Oxopropanoate <=> Acetyl-CoA. 3-Oxopropanoate + CoA + NAD+ <=> Acetyl-CoA + CO2 + NADH + H+ (R00705, EC 1.2.1.18, 1.2.1.27). Catalysed by malonate-semialdehyde dehydrogenase (acetylating) / methylmalonate-semialdehyde dehydrogenase: EJ066_05340.
* 3-Oxopropanoate <=> Acetyl-CoA. 3-Oxopropanoate + CoA + NADP+ <=> Acetyl-CoA + CO2 + NADPH + H+ (R00706, EC 1.2.1.18). Catalysed by malonate-semialdehyde dehydrogenase (acetylating) / methylmalonate-semialdehyde dehydrogenase: EJ066_05340.
* 5-Carboxymethyl-2-hydroxymuconate <=> 5-Carboxy-2-oxohept-3-enedioate (R04379, EC 5.3.3.10). Catalysed by 5-carboxymethyl-2-hydroxymuconate isomerase: EJ066_01650.
* Trimethylamine <=> 2-(Methylthio)ethanesulfonate. Trimethylamine + Coenzyme M <=> 2-(Methylthio)ethanesulfonate + Dimethylamine (R09124, EC 2.1.1.250). Catalysed by trimethylamine---corrinoid protein Co-methyltransferase: EJ066_10530, EJ066_18460, EJ066_20030, EJ066_25575, EJ066_25640, EJ066_27090.
* D-Galacturonate <=> D-Tagaturonate (R01983, EC 5.3.1.12). Catalysed by glucuronate isomerase: EJ066_05555.
* 3-Aminopropanal <=> beta-Alanine. 3-Aminopropanal + NAD+ + H2O <=> beta-Alanine + NADH + H+ (R00904, EC 1.2.1.3). Catalysed by aldehyde dehydrogenase (NAD+): EJ066_01340, EJ066_07955, EJ066_15640, EJ066_15960.
* 8-Amino-7-(carboxyamino)nonanoate <=> Dethiobiotin. 8-Amino-7-(carboxyamino)nonanoate + ATP <=> Dethiobiotin + ADP + Orthophosphate (R12934, EC 6.3.3.3). Catalysed by dethiobiotin synthetase: bioD.
* D-Glucose 1-phosphate <=> CDP-glucose. CTP + D-Glucose 1-phosphate <=> Diphosphate + CDP-glucose (R00956, EC 2.7.7.33). Catalysed by glucose-1-phosphate cytidylyltransferase: rfbF (EJ066_17475).
* L-Histidine <=> Hercynine. L-Histidine + 3 S-Adenosyl-L-methionine + H+ <=> Hercynine + 3 S-Adenosyl-L-homocysteine (R01169, EC 2.1.1.44). Catalysed by L-histidine Nalpha-methyltransferase: EJ066_13070.
* UDP-N-acetyl-alpha-D-glucosamine <=> UDP-N-acetyl-2-amino-2-deoxy-D-glucuronate. UDP-N-acetyl-alpha-D-glucosamine + 2 NAD+ + H2O <=> UDP-N-acetyl-2-amino-2-deoxy-D-glucuronate + 2 NADH + 2 H+ (R00421, EC 1.1.1.136). Catalysed by UDP-N-acetyl-D-glucosamine dehydrogenase: EJ066_08320, EJ066_14565, EJ066_17780.
* UDP-2-acetamido-2-deoxy-alpha-D-ribo-hex-3-uluronate <=> UDP-2-acetamido-3-amino-2,3-dideoxy-alpha-D-glucuronate. UDP-2-acetamido-2-deoxy-alpha-D-ribo-hex-3-uluronate + L-Glutamate <=> UDP-2-acetamido-3-amino-2,3-dideoxy-alpha-D-glucuronate + 2-Oxoglutarate (R10141, EC 2.6.1.98). Catalysed by UDP-2-acetamido-2-deoxy-ribo-hexuluronate aminotransferase: EJ066_16870.
* S,S-Dimethyl-beta-propiothetin <=> Dimethyl sulfide + Acrylic acid (R02574, EC 4.4.1.3). Catalysed by dimethylpropiothetin dethiomethylase: EJ066_25535.
* 1D-myo-Inositol 3-phosphate <=> myo-Inositol. 1D-myo-Inositol 3-phosphate + H2O <=> myo-Inositol + Orthophosphate (R01187, EC 3.1.3.25). Catalysed by myo-inositol-1(or 4)-monophosphatase: EJ066_05105, EJ066_19965.
* Agmatine <=> Putrescine. Agmatine + H2O <=> Putrescine + Urea (R01157, EC 3.5.3.11). Catalysed by agmatinase: EJ066_15095, speB (EJ066_20835), EJ066_23825.
* gamma-L-Glutamylputrescine <=> gamma-Glutamyl-gamma-aminobutyraldehyde. gamma-L-Glutamylputrescine + H2O + Oxygen <=> gamma-Glutamyl-gamma-aminobutyraldehyde + Ammonia + Hydrogen peroxide (R07415, EC 1.4.3.-). Catalysed by gamma-glutamylputrescine oxidase: EJ066_06100, EJ066_31000.
* 5-Hydroxy-L-tryptophan <=> Serotonin. 5-Hydroxy-L-tryptophan <=> Serotonin + CO2 (R02701, EC 4.1.1.28). Catalysed by aromatic-L-amino-acid/L-tryptophan decarboxylase: EJ066_07305, EJ066_22835.
* 3,4-Dihydroxy-L-phenylalanine <=> Dopamine. 3,4-Dihydroxy-L-phenylalanine <=> Dopamine + CO2 (R02080, EC 4.1.1.28). Catalysed by aromatic-L-amino-acid/L-tryptophan decarboxylase: EJ066_07305, EJ066_22835.
* 6-Phospho-D-gluconate <=> 2-Dehydro-3-deoxy-6-phospho-D-gluconate. 6-Phospho-D-gluconate <=> 2-Dehydro-3-deoxy-6-phospho-D-gluconate + H2O (R02036, EC 4.2.1.12). Catalysed by phosphogluconate dehydratase: EJ066_31030.
* 1-Acyl-sn-glycerol 3-phosphate <=> Phosphatidate. Phosphatidate + CoA <=> 1-Acyl-sn-glycerol 3-phosphate + Acyl-CoA (R02241, EC 2.3.1.51). Catalysed by 1-acyl-sn-glycerol-3-phosphate acyltransferase: EJ066_03725.
* (S)-1-Pyrroline-5-carboxylate <=> L-Proline. L-Proline + NAD+ <=> (S)-1-Pyrroline-5-carboxylate + NADH + H+ (R01248, EC 1.5.1.2). Catalysed by pyrroline-5-carboxylate reductase: EJ066_08035, EJ066_31120.
* L-Lysine <=> N6-Hydroxy-L-lysine. L-Lysine + Oxygen + NADPH + H+ <=> N6-Hydroxy-L-lysine + NADP+ + H2O (R00448, EC 1.14.13.59). Catalysed by lysine N6-hydroxylase: EJ066_12270.
* Prephenate <=> 3-(4-Hydroxyphenyl)pyruvate. Prephenate + NAD+ <=> 3-(4-Hydroxyphenyl)pyruvate + CO2 + NADH + H+ (R01728, EC 1.3.1.12). Catalysed by cyclohexadieny/prephenate dehydrogenase: EJ066_03790.
* L-Arogenate <=> L-Tyrosine. L-Arogenate + NAD+ <=> L-Tyrosine + CO2 + NADH + H+ (R00732, EC 1.3.1.43). Catalysed by cyclohexadieny/prephenate dehydrogenase: EJ066_03790.
* 1-Acylglycerol <=> Glycerol. 1-Acylglycerol + H2O <=> Glycerol + Fatty acid (R01351, EC 3.1.1.23). Catalysed by acylglycerol lipase: EJ066_25365.
* alpha-D-Glucose 6-phosphate <=> D-Glucose 1-phosphate. D-Glucose 1-phosphate <=> alpha-D-Glucose 6-phosphate (R00959, EC 5.4.2.2). Catalysed by phosphoglucomutase: EJ066_16925; phosphomannomutase / phosphoglucomutase: EJ066_18255.
* L-Ornithine <=> D-Ornithine (R00672, EC 5.1.1.10, 5.1.1.12). Catalysed by ornithine racemase: EJ066_11525; amino-acid racemase: EJ066_05600.
* L-Arogenate <=> L-Phenylalanine. L-Arogenate <=> L-Phenylalanine + H2O + CO2 (R00691, EC 4.2.1.51). Catalysed by prephenate dehydratase: EJ066_10795.
* Sphingosine 1-phosphate <=> Ethanolamine phosphate. Sphingosine 1-phosphate <=> Ethanolamine phosphate + Hexadecenal (R06516, EC 4.1.2.27). Catalysed by sphinganine-1-phosphate aldolase: EJ066_12905.
* Methanol <=> Formaldehyde. Methanol + 2 Ferricytochrome cL <=> Formaldehyde + 2 Ferrocytochrome cL + 2 H+ (R01146, EC 1.1.2.10). Catalysed by lanthanide-dependent methanol dehydrogenase: EJ066_29950.
* D-Arginine <=> 5-Guanidino-2-oxopentanoate. D-Arginine + Acceptor + H2O <=> 5-Guanidino-2-oxopentanoate + Ammonia + Reduced acceptor (R11018, EC 1.4.99.6). Catalysed by D-arginine dehydrogenase: EJ066_08025.
* UDP-glucuronate <=> UDP-D-galacturonate (R01385, EC 5.1.3.6). Catalysed by UDP-glucuronate 4-epimerase: EJ066_16655.
* Hexadecanoic acid <=> Palmitoyl-CoA. ATP + Hexadecanoic acid + CoA <=> AMP + Palmitoyl-CoA + Diphosphate (R01280, EC 6.2.1.3). Catalysed by long-chain-fatty-acid---CoA ligase: EJ066_10555.
* Ubiquinone + NADH + H+ => Ubiquinol + NAD+. Ubiquinone + NADH + H+ + 4 H+ <=> Ubiquinol + NAD+ + 4 H+ (R11945, EC 7.1.1.2). Catalysed by NADH-quinone oxidoreductase subunit E: EJ066_26095, EJ066_26105; NADH-quinone oxidoreductase subunit F: nuoF (EJ066_26100); NADH-quinone oxidoreductase subunit G: EJ066_26090; NADH-quinone oxidoreductase subunit H: nuoH (EJ066_26085); NADH-quinone oxidoreductase subunit I: nuoI (EJ066_26080); NADH-quinone oxidoreductase subunit J: EJ066_26075; NADH-quinone oxidoreductase subunit K: nuoK (EJ066_26070); NADH-quinone oxidoreductase subunit L: EJ066_26065; NADH-quinone oxidoreductase subunit M: EJ066_26060; NADH-quinone oxidoreductase subunit N: nuoN (EJ066_26055).
* D-Ribose 5-phosphate <=> 5-Phospho-alpha-D-ribose 1-diphosphate. ATP + D-Ribose 5-phosphate <=> AMP + 5-Phospho-alpha-D-ribose 1-diphosphate (R01049, EC 2.7.6.1). Catalysed by ribose-phosphate pyrophosphokinase: EJ066_00845.
* Thiosulfate <=> Sulfate. Thiosulfate + 5 H2O + 8 Ferricytochrome c <=> 2 Sulfate + 8 Ferrocytochrome c + 10 H+ (R10151). Catalysed by L-cysteine S-thiosulfotransferase: soxA (EJ066_14705); L-cysteine S-thiosulfotransferase: soxX (EJ066_14690); sulfur-oxidizing protein SoxY: EJ066_14695, EJ066_29940; sulfur-oxidizing protein SoxZ: soxZ (EJ066_14700).
* Hydrogen sulfide <=> Sulfur. Hydrogen sulfide + 2 Ferricytochrome c <=> Sulfur + 2 Ferrocytochrome c + 2 H+ (R09499, EC 1.8.2.3). Catalysed by cytochrome subunit of sulfide dehydrogenase: EJ066_14680.
* 2-Oxoadipate <=> Glutaryl-CoA. 2-Oxoadipate + CoA + NAD+ <=> Glutaryl-CoA + CO2 + NADH + H+ (R01933, EC 1.2.1.-). Catalysed by dihydrolipoyl dehydrogenase: EJ066_06515, lpdA; 2-oxoglutarate dehydrogenase E2 component (dihydrolipoamide succinyltransferase): odhB.
* 3-Dehydroshikimate <=> 3,4-Dihydroxybenzoate. 3-Dehydroshikimate <=> 3,4-Dihydroxybenzoate + H2O (R01627, EC 4.2.1.118). Catalysed by 3-dehydroshikimate dehydratase: EJ066_30230.
* 6-Deoxy-6-sulfo-D-fructose <=> 6-Deoxy-6-sulfo-D-fructose 1-phosphate. ATP + 6-Deoxy-6-sulfo-D-fructose <=> ADP + 6-Deoxy-6-sulfo-D-fructose 1-phosphate (R10970, EC 2.7.1.184). Catalysed by sulfofructose kinase: EJ066_03785.
* Malonyl-[acyl-carrier protein] + Hexadecanoyl-[acp] <=> 3-Oxostearoyl-[acp]. Hexadecanoyl-[acp] + Malonyl-[acyl-carrier protein] <=> 3-Oxostearoyl-[acp] + Acyl-carrier protein + CO2 (R07762, EC 2.3.1.179, 2.3.1.41). Catalysed by 3-oxoacyl-[acyl-carrier-protein] synthase I: EJ066_11080, EJ066_17680; 3-oxoacyl-[acyl-carrier-protein] synthase II: fabF, EJ066_25435, EJ066_25440.
* 3-Oxostearoyl-[acp] <=> (3R)-3-Hydroxyoctadecanoyl-[acyl-carrier protein]. 3-Oxostearoyl-[acp] + NADPH + H+ <=> (3R)-3-Hydroxyoctadecanoyl-[acyl-carrier protein] + NADP+ (R07763, EC 1.1.1.100). Catalysed by 3-oxoacyl-[acyl-carrier protein] reductase: EJ066_01165, EJ066_05460, EJ066_08740, fabG, EJ066_21020, EJ066_22495, EJ066_23540, EJ066_26885, EJ066_28735, EJ066_29595, EJ066_31015.
* (3R)-3-Hydroxyoctadecanoyl-[acyl-carrier protein] <=> (2E)-Octadecenoyl-[acp]. (3R)-3-Hydroxyoctadecanoyl-[acyl-carrier protein] <=> (2E)-Octadecenoyl-[acp] + H2O (R07764, EC 2.3.1.-, 4.2.1.-). Catalysed by 3-hydroxyacyl-[acyl-carrier-protein] dehydratase: fabZ.
* (2E)-Octadecenoyl-[acp] <=> Octadecanoyl-[acyl-carrier protein]. (2E)-Octadecenoyl-[acp] + NADH + H+ <=> Octadecanoyl-[acyl-carrier protein] + NAD+ (R07765, EC 1.3.1.9). Catalysed by enoyl-[acyl-carrier protein] reductase I: fabI.
* Retinol <=> Retinal. Retinol + NAD+ <=> Retinal + NADH + H+ (R02124, EC 1.1.1.1). Catalysed by alcohol dehydrogenase: EJ066_25150; S-(hydroxymethyl)glutathione dehydrogenase / alcohol dehydrogenase: EJ066_22210; alcohol dehydrogenase, propanol-preferring: EJ066_25150, adhP (EJ066_05475), EJ066_17955.
* CoA <=> Acyl-carrier protein. CoA + Apo-[acyl-carrier protein] <=> Adenosine 3',5'-bisphosphate + Acyl-carrier protein (R01625, EC 2.7.8.7). Catalysed by holo-[acyl-carrier protein] synthase: EJ066_18765.
* Pantetheine 4'-phosphate <=> Dephospho-CoA. Dephospho-CoA + H2O <=> Pantetheine 4'-phosphate + AMP (R03036, EC 3.6.1.9). Catalysed by nucleoside triphosphate diphosphatase: EJ066_23855.
* Acetyl-CoA <=> Malonyl-CoA. Malonyl-CoA <=> Acetyl-CoA + CO2 (R00233, EC 4.1.1.9). Catalysed by malonyl-CoA decarboxylase: EJ066_07890, EJ066_15765.
* Acetoacetyl-CoA <=> Acetoacetate. ATP + Acetoacetate + CoA <=> AMP + Diphosphate + Acetoacetyl-CoA (R01357, EC 6.2.1.16). Catalysed by acetoacetyl-CoA synthetase: EJ066_30905.
* Acetoacetyl-CoA <=> (S)-3-Hydroxybutanoyl-CoA. (S)-3-Hydroxybutanoyl-CoA + NADP+ <=> Acetoacetyl-CoA + NADPH + H+ (R01976, EC 1.1.1.157). Catalysed by 3-hydroxybutyryl-CoA dehydrogenase: EJ066_03565.
* (S)-3-Hydroxybutanoyl-CoA <=> (R)-3-Hydroxybutanoyl-CoA (R03276, EC 5.1.2.3). Catalysed by 3-hydroxyacyl-CoA dehydrogenase / enoyl-CoA hydratase / 3-hydroxybutyryl-CoA epimerase: EJ066_11315.
* Poly-beta-hydroxybutyrate <=> (R)-3-((R)-3-Hydroxybutanoyloxy)butanoate. Poly-beta-hydroxybutyrate + H2O <=> Poly[(R)-3-hydroxybutanoate]x + (R)-3-((R)-3-Hydroxybutanoyloxy)butanoate (R05118, EC 3.1.1.75). Catalysed by poly(3-hydroxybutyrate) depolymerase: phaZ (EJ066_07245).
* 3-Oxopropanoate <=> beta-Alanine. L-Alanine + 3-Oxopropanoate <=> Pyruvate + beta-Alanine (R00907, EC 2.6.1.18). Catalysed by beta-alanine--pyruvate transaminase: EJ066_27035.
* 3-Oxopropanoate <=> beta-Alanine. beta-Alanine + 2-Oxoglutarate <=> 3-Oxopropanoate + L-Glutamate (R00908, EC 2.6.1.19). Catalysed by 4-aminobutyrate aminotransferase: EJ066_10920, EJ066_20285.
* Methylmalonate <=> (R)-Methylmalonyl-CoA. Methylmalonate + CoA + ATP <=> (R)-Methylmalonyl-CoA + AMP + Diphosphate (R03383, EC 6.2.1.-). Catalysed by malonyl-CoA/methylmalonyl-CoA synthetase: EJ066_15770.
* Propanoyl-CoA <=> Enzyme N6-(S-propyldihydrolipoyl)lysine. Propanoyl-CoA + Enzyme N6-(dihydrolipoyl)lysine <=> CoA + Enzyme N6-(S-propyldihydrolipoyl)lysine (R10998, EC 2.3.1.168). Catalysed by 2-oxoisovalerate dehydrogenase E2 component (dihydrolipoyl transacylase): EJ066_07120.
* L-Glutamate <=> L-Glutamine. L-Glutamine + H2O <=> L-Glutamate + Ammonia (R00256, EC 3.5.1.2, 6.3.5.5). Catalysed by glutaminase: EJ066_24610; carbamoyl-phosphate synthase large subunit: EJ066_00395; carbamoyl-phosphate synthase small subunit: EJ066_00310; phosphoribosylformylglycinamidine synthase subunit PurQ / glutaminase: purQ.
* L-Glutamate <=> D-Glutamate (R00260, EC 5.1.1.3). Catalysed by glutamate racemase: EJ066_21185.
* 2-Oxoglutarate <=> L-Glutamate. 2 L-Glutamate + NADP+ <=> L-Glutamine + 2-Oxoglutarate + NADPH + H+ (R00114, EC 1.4.1.13). Catalysed by glutamate synthase (NADPH) large chain: EJ066_02195, EJ066_11885; glutamate synthase (NADPH) small chain: EJ066_02190, EJ066_11880.
* L-Glutamate <=> (S)-1-Pyrroline-5-carboxylate. (S)-1-Pyrroline-5-carboxylate + NAD+ + 2 H2O <=> L-Glutamate + NADH + H+ (R00707, EC 1.2.1.88). Catalysed by RHH-type transcriptional regulator, proline utilization regulon repressor / proline dehydrogenase / delta 1-pyrroline-5-carboxylate dehydrogenase: putA.
* 2-Oxoglutarate <=> L-Glutamate. L-Glutamate + NAD+ + H2O <=> 2-Oxoglutarate + Ammonia + NADH + H+ (R00243, EC 1.4.1.2). Catalysed by glutamate dehydrogenase: EJ066_05735.
* Glyoxylate <=> 2-Hydroxy-3-oxopropanoate. 2 Glyoxylate <=> 2-Hydroxy-3-oxopropanoate + CO2 (R00013, EC 4.1.1.47). Catalysed by tartronate-semialdehyde synthase: gcl (EJ066_24455).
* 2-Hydroxy-3-oxopropanoate <=> 2-Dehydro-3-deoxy-D-glucarate. 2-Hydroxy-3-oxopropanoate + Pyruvate <=> 2-Dehydro-3-deoxy-D-glucarate (R03277, EC 4.1.2.20). Catalysed by 2-dehydro-3-deoxyglucarate aldolase: EJ066_16980.
* Glyoxylate <=> Glycolate. Glycolate + NADP+ <=> Glyoxylate + NADPH + H+ (R00465, EC 1.1.1.79). Catalysed by glyoxylate/hydroxypyruvate reductase: EJ066_01485, EJ066_10755.
* (4R)-4-Hydroxy-2-oxoglutarate <=> L-erythro-4-Hydroxyglutamate. L-erythro-4-Hydroxyglutamate + 2-Oxoglutarate <=> (4R)-4-Hydroxy-2-oxoglutarate + L-Glutamate (R05052, EC 2.6.1.1). Catalysed by aspartate aminotransferase: EJ066_00480; aspartate aminotransferase: EJ066_23850.
* L-erythro-4-Hydroxyglutamate <=> L-1-Pyrroline-3-hydroxy-5-carboxylate. L-1-Pyrroline-3-hydroxy-5-carboxylate + NAD+ + 2 H2O <=> L-erythro-4-Hydroxyglutamate + NADH + H+ (R04444, EC 1.2.1.88). Catalysed by RHH-type transcriptional regulator, proline utilization regulon repressor / proline dehydrogenase / delta 1-pyrroline-5-carboxylate dehydrogenase: putA.
* L-erythro-4-Hydroxyglutamate <=> L-1-Pyrroline-3-hydroxy-5-carboxylate. L-1-Pyrroline-3-hydroxy-5-carboxylate + NADP+ + 2 H2O <=> L-erythro-4-Hydroxyglutamate + NADPH + H+ (R04445, EC 1.2.1.88). Catalysed by RHH-type transcriptional regulator, proline utilization regulon repressor / proline dehydrogenase / delta 1-pyrroline-5-carboxylate dehydrogenase: putA.
* L-erythro-4-Hydroxyglutamate <=> L-4-Hydroxyglutamate semialdehyde. L-erythro-4-Hydroxyglutamate + NADH + H+ <=> L-4-Hydroxyglutamate semialdehyde + NAD+ + H2O (R05051, EC 1.2.1.88). Catalysed by RHH-type transcriptional regulator, proline utilization regulon repressor / proline dehydrogenase / delta 1-pyrroline-5-carboxylate dehydrogenase: putA.
* (4R)-4-Hydroxy-2-oxoglutarate <=> L-erythro-4-Hydroxyglutamate. D-Aspartate + (4R)-4-Hydroxy-2-oxoglutarate <=> Oxaloacetate + L-erythro-4-Hydroxyglutamate (R05053, EC 2.6.1.21). Catalysed by D-alanine transaminase: EJ066_23870.
* Glyoxylate <=> Glycolate. Glycolate + Acceptor <=> Glyoxylate + Reduced acceptor (R00476, EC 1.1.99.14). Catalysed by glycolate dehydrogenase FAD-linked subunit: EJ066_30780; glycolate dehydrogenase FAD-binding subunit: glcE; glycolate dehydrogenase iron-sulfur subunit: EJ066_30755.
* Pyridoxine <=> Pyridoxine phosphate. ATP + Pyridoxine <=> ADP + Pyridoxine phosphate (R01909, EC 2.7.1.35). Catalysed by pyridoxine kinase: pdxY (EJ066_05835).
* Hydroxypyruvate <=> 2-Hydroxy-3-oxopropanoate (R01394, EC 5.3.1.22). Catalysed by hydroxypyruvate isomerase: hyi (EJ066_24450).
* Glycine <=> L-2-Amino-3-oxobutanoic acid. Acetyl-CoA + Glycine <=> CoA + L-2-Amino-3-oxobutanoic acid (R00371, EC 2.3.1.29). Catalysed by glycine C-acetyltransferase: EJ066_01405, EJ066_12625, EJ066_20080.
* Glycine <=> L-Threonine. L-Threonine <=> Glycine + Acetaldehyde (R00751, EC 4.1.2.48). Catalysed by threonine aldolase: EJ066_01385, EJ066_02200.
* L-Threonine <=> L-2-Amino-3-oxobutanoic acid. L-Threonine + NAD+ <=> L-2-Amino-3-oxobutanoic acid + NADH + H+ (R01465, EC 1.1.1.103). Catalysed by threonine 3-dehydrogenase: EJ066_01400, EJ066_13850, EJ066_20090.
* Ammonia <=> Carbamoyl phosphate. ATP + Ammonia + HCO3- <=> ADP + Carbamoyl phosphate + H2O (R00150, EC 2.7.2.2). Catalysed by carbamate kinase: arcC (EJ066_18010).
* L-Aspartate <=> D-Aspartate (R00491, EC 5.1.1.13). Catalysed by aspartate racemase: EJ066_15430, EJ066_24800.
* Pyruvate <=> (S)-Lactate. (S)-Lactate + 2 Ferricytochrome c <=> Pyruvate + 2 Ferrocytochrome c + 2 H+ (R00196, EC 1.1.2.3). Catalysed by L-lactate dehydrogenase (cytochrome): EJ066_15775, EJ066_30795.
* Acetate <=> Acetyl adenylate. ATP + Acetate <=> Diphosphate + Acetyl adenylate (R00316, EC 6.2.1.1). Catalysed by acetyl-CoA synthetase: acs.
* Acetyl adenylate <=> Acetyl-CoA. Acetyl adenylate + CoA <=> AMP + Acetyl-CoA (R00236, EC 6.2.1.1). Catalysed by acetyl-CoA synthetase: acs.
* Acetaldehyde <=> Acetate. Acetaldehyde + NAD+ + H2O <=> Acetate + NADH + H+ (R00710, EC 1.2.1.3). Catalysed by aldehyde dehydrogenase (NAD+): EJ066_01340, EJ066_07955, EJ066_15640, EJ066_15960.
* Acetaldehyde <=> Acetate. Acetaldehyde + NADP+ + H2O <=> Acetate + NADPH + H+ (R00711, EC 1.2.1.-). Catalysed by aldehyde dehydrogenase: EJ066_24145.
* Methylphosphonate <=> alpha-D-Ribose 1-methylphosphonate 5-triphosphate. ATP + Methylphosphonate <=> alpha-D-Ribose 1-methylphosphonate 5-triphosphate + Adenine (R10185, EC 2.7.8.37). Catalysed by alpha-D-ribose 1-methylphosphonate 5-triphosphate synthase subunit PhnL: phnL (EJ066_03030); alpha-D-ribose 1-methylphosphonate 5-triphosphate synthase subunit PhnI: EJ066_03010; alpha-D-ribose 1-methylphosphonate 5-triphosphate synthase subunit PhnH: phnH (EJ066_03005); alpha-D-ribose 1-methylphosphonate 5-triphosphate synthase subunit PhnG: phnG (EJ066_03000).
* alpha-D-Ribose 1-methylphosphonate 5-triphosphate <=> alpha-D-Ribose 1-methylphosphonate 5-phosphate. alpha-D-Ribose 1-methylphosphonate 5-triphosphate + H2O <=> alpha-D-Ribose 1-methylphosphonate 5-phosphate + Diphosphate (R10186, EC 3.6.1.63). Catalysed by alpha-D-ribose 1-methylphosphonate 5-triphosphate diphosphatase: EJ066_08895.
* alpha-D-Ribose 1-methylphosphonate 5-phosphate <=> alpha-D-Ribose 1,2-cyclic phosphate 5-phosphate. alpha-D-Ribose 1-methylphosphonate 5-phosphate + S-Adenosyl-L-methionine + Reduced acceptor <=> alpha-D-Ribose 1,2-cyclic phosphate 5-phosphate + Methane + L-Methionine + 5'-Deoxyadenosine + Acceptor (R10204, EC 4.7.1.1). Catalysed by alpha-D-ribose 1-methylphosphonate 5-phosphate C-P lyase: EJ066_03020.
* D-Ribose 1,5-bisphosphate <=> 5-Phospho-alpha-D-ribose 1-diphosphate. D-Ribose 1,5-bisphosphate + ATP <=> 5-Phospho-alpha-D-ribose 1-diphosphate + ADP (R06836, EC 2.7.4.23). Catalysed by ribose 1,5-bisphosphokinase: phnN (EJ066_08890).
* (S)-Lactate <=> Lactoyl-CoA. Lactoyl-CoA + Propanoate <=> (S)-Lactate + Propanoyl-CoA (R01449, EC 2.8.3.1). Catalysed by propionate CoA-transferase: EJ066_02265.
* Pyruvate <=> (R)-Lactate. (R)-Lactate + 2 Ferricytochrome c <=> Pyruvate + 2 Ferrocytochrome c + 2 H+ (R00197, EC 1.1.2.4). Catalysed by D-lactate dehydrogenase (cytochrome): EJ066_26570.
* Acetyl phosphate <=> Acetate. Acetyl phosphate + H2O <=> Acetate + Orthophosphate (R00317, EC 3.6.1.7). Catalysed by acylphosphatase: EJ066_29030.
* Pyruvate <=> Acetyl-CoA. Pyruvate + CoA + NAD+ <=> Acetyl-CoA + CO2 + NADH + H+ (R00209, EC 1.2.1.104). Catalysed by pyruvate dehydrogenase E1 component subunit alpha: pdhA (EJ066_23945); pyruvate dehydrogenase E1 component subunit beta: EJ066_23940; dihydrolipoyl dehydrogenase: EJ066_06515, lpdA; pyruvate dehydrogenase E2 component (dihydrolipoyllysine-residue acetyltransferase): EJ066_23935.
* Pyruvate <=> L-Cysteine. L-Cysteine + H2O <=> Hydrogen sulfide + Pyruvate + Ammonia (R00782, EC 4.4.1.1, 4.4.1.13). Catalysed by cystathionine gamma-lyase: EJ066_07275, EJ066_26810; cysteine-S-conjugate beta-lyase: EJ066_19480, EJ066_25280.
* L-Cystine <=> Thiocysteine. L-Cystine + H2O <=> Pyruvate + Ammonia + Thiocysteine (R02408, EC 4.4.1.1, 4.4.1.13). Catalysed by cystathionine gamma-lyase: EJ066_07275, EJ066_26810; cysteine-S-conjugate beta-lyase: EJ066_19480, EJ066_25280.
* L-Cysteate <=> 3-Sulfopyruvate. L-Cysteate + 2-Oxoglutarate <=> 3-Sulfopyruvate + L-Glutamate (R02433, EC 2.6.1.1). Catalysed by aspartate aminotransferase: EJ066_00480; aspartate aminotransferase: EJ066_23850.
* Pyruvate <=> D-Alanine. D-Alanine + 2-Oxoglutarate <=> Pyruvate + D-Glutamate (R01148, EC 2.6.1.21). Catalysed by D-alanine transaminase: EJ066_23870.
* D-Alanine <=> D-Alanyl-D-alanine. ATP + 2 D-Alanine <=> ADP + Orthophosphate + D-Alanyl-D-alanine (R01150, EC 6.3.2.4). Catalysed by D-alanine-D-alanine ligase: EJ066_08845.
* Pyruvate <=> D-Alanine. D-Amino acid + Pyruvate <=> 2-Oxo acid + D-Alanine (R01344, EC 2.6.1.21). Catalysed by D-alanine transaminase: EJ066_23870.
* Pyruvate <=> Mercaptopyruvate. Mercaptopyruvate + Thioredoxin <=> Hydrogen sulfide + Pyruvate + Thioredoxin disulfide (R03105, EC 2.8.1.2). Catalysed by thiosulfate/3-mercaptopyruvate sulfurtransferase: EJ066_24050.
* L-Cysteine <=> D-Cysteine (R00903, EC 5.1.1.10). Catalysed by amino-acid racemase: EJ066_05600.
* 3-Sulfinylpyruvate <=> 3-Sulfino-L-alanine. 3-Sulfino-L-alanine + 2-Oxoglutarate <=> 3-Sulfinylpyruvate + L-Glutamate (R02619, EC 2.6.1.1). Catalysed by aspartate aminotransferase: EJ066_00480; aspartate aminotransferase: EJ066_23850.
* L-Cysteine + [Enzyme]-cysteine <=> [Enzyme]-S-sulfanylcysteine. [Enzyme]-cysteine + L-Cysteine <=> [Enzyme]-S-sulfanylcysteine + L-Alanine (R07460, EC 2.8.1.7). Catalysed by cysteine desulfurase: EJ066_08820, nifS (EJ066_12110), EJ066_21105.
* Mercaptopyruvate <=> L-Cysteine. L-Cysteine + 2-Oxoglutarate <=> Mercaptopyruvate + Glutamate (R00896, EC 2.6.1.1). Catalysed by aspartate aminotransferase: EJ066_00480; aspartate aminotransferase: EJ066_23850.
* Phosphoenolpyruvate <=> Pyruvate. Nucleoside triphosphate + Pyruvate <=> NDP + Phosphoenolpyruvate (R02320, EC 2.7.1.40). Catalysed by pyruvate kinase: pyk.
* Oxaloacetate <=> L-Aspartate. L-Aspartate + H2O + Oxygen <=> Oxaloacetate + Ammonia + Hydrogen peroxide (R00357, EC 1.4.3.16). Catalysed by L-aspartate oxidase: EJ066_13930.
* Glyoxylate <=> Glycolate. Glycolate + NAD+ <=> Glyoxylate + NADH + H+ (R00717, EC 1.1.1.26). Catalysed by glyoxylate reductase: EJ066_11100.
* 2-Oxoglutarate <=> Succinyl-CoA. 2-Oxoglutarate + CoA + NAD+ <=> Succinyl-CoA + CO2 + NADH + H+ (R08549, EC 1.2.1.105). Catalysed by 2-oxoglutarate dehydrogenase E1 component: EJ066_06540; dihydrolipoyl dehydrogenase: EJ066_06515, lpdA; 2-oxoglutarate dehydrogenase E2 component (dihydrolipoamide succinyltransferase): odhB.
* D-Glutamate <=> D-Glutamine. D-Glutamine + H2O <=> D-Glutamate + Ammonia (R01579, EC 3.5.1.2). Catalysed by glutaminase: EJ066_24610; phosphoribosylformylglycinamidine synthase subunit PurQ / glutaminase: purQ.
* L-Glutamine <=> D-Glutamine (R00579, EC 5.1.1.10). Catalysed by amino-acid racemase: EJ066_05600.
* (3S)-Citramalyl-CoA <=> (S)-2-Methylmalate. Succinyl-CoA + (S)-2-Methylmalate <=> Succinate + (3S)-Citramalyl-CoA (R03154, EC 2.8.3.22). Catalysed by itaconate CoA-transferase: EJ066_12590.
* Long-chain acyl-[acyl-carrier protein] <=> 5'-Methylthioadenosine. Acyl-[acyl-carrier protein] + S-Adenosyl-L-methionine <=> Acyl-carrier protein + 5'-Methylthioadenosine + N-Acyl-L-homoserine lactone (R08940, EC 2.3.1.184). Catalysed by acyl homoserine lactone synthase: EJ066_13960.
* Succinate semialdehyde <=> 2,4-Dihydroxyhept-2-enedioate. Succinate semialdehyde + Pyruvate <=> 2,4-Dihydroxyhept-2-enedioate (R01647, EC 4.1.2.52). Catalysed by 4-hydroxy-2-oxoheptanedioate aldolase: hpaI (EJ066_01700), EJ066_14905, EJ066_21380.
* 2-Hydroxy-6-oxoocta-2,4,7-trienoate <=> 3-Vinylcatechol. 3-Vinylcatechol + Oxygen <=> 2-Hydroxy-6-oxoocta-2,4,7-trienoate (R05404, EC 1.13.11.2). Catalysed by catechol 2,3-dioxygenase: EJ066_21390.
* 2-Methylpropanoyl-CoA <=> 2-Methylprop-2-enoyl-CoA. 2-Methylpropanoyl-CoA + Acceptor <=> 2-Methylprop-2-enoyl-CoA + Reduced acceptor (R02661, EC 1.3.8.7). Catalysed by acyl-CoA dehydrogenase: EJ066_09375, EJ066_14805.
* 2-Methylprop-2-enoyl-CoA <=> (S)-3-Hydroxyisobutyryl-CoA. 2-Methylprop-2-enoyl-CoA + H2O <=> (S)-3-Hydroxyisobutyryl-CoA (R04224, EC 4.2.1.17). Catalysed by enoyl-CoA hydratase: EJ066_11135; 3-hydroxyacyl-CoA dehydrogenase / enoyl-CoA hydratase / 3-hydroxybutyryl-CoA epimerase: EJ066_11315.
* (S)-3-Hydroxyisobutyrate <=> (S)-Methylmalonate semialdehyde. (S)-3-Hydroxyisobutyrate + NAD+ <=> (S)-Methylmalonate semialdehyde + NADH + H+ (R05066, EC 1.1.1.31). Catalysed by 3-hydroxyisobutyrate dehydrogenase: mmsB (EJ066_25545).
* (S)-Methylmalonate semialdehyde <=> Propanoyl-CoA. (S)-Methylmalonate semialdehyde + CoA + NAD+ <=> Propanoyl-CoA + CO2 + NADH + H+ (R00935, EC 1.2.1.27). Catalysed by malonate-semialdehyde dehydrogenase (acetylating) / methylmalonate-semialdehyde dehydrogenase: EJ066_05340.
* (S)-Methylmalonate semialdehyde <=> Methylmalonate. (S)-Methylmalonate semialdehyde + NAD+ + H2O <=> Methylmalonate + NADH + H+ (R03869, EC 1.2.1.3). Catalysed by aldehyde dehydrogenase (NAD+): EJ066_01340, EJ066_07955, EJ066_15640, EJ066_15960.
* (S)-Methylmalonate semialdehyde <=> L-3-Aminoisobutanoate. L-Alanine + (S)-Methylmalonate semialdehyde <=> Pyruvate + L-3-Aminoisobutanoate (R04187, EC 2.6.1.18). Catalysed by beta-alanine--pyruvate transaminase: EJ066_27035.
